Valine, leucine and isoleucine biosynthesis in Lactiplantibacillus plantarum WCFS1
Subsystem of model_Lplantarum_diamond_sampler (BioSystemsUM/merlinv4_paper), a genome-scale metabolic model of Lactiplantibacillus plantarum WCFS1. It holds 4 reactions and 1 gene.

1. L-Valine + 2-Oxoglutarate <=> 3-Methyl-2-oxobutanoic acid + L-Glutamate (R01214__in), EC 2.6.1.42, 2.6.1.6
   2-Oxoglutarate + L-Valine <=> L-Glutamate + 3-Methyl-2-oxobutanoic acid  (inside)
   Genes: lp_2390

2. L-Leucine + 2-Oxoglutarate <=> 4-Methyl-2-oxopentanoate + L-Glutamate (R01090__in), EC 2.6.1.42, 2.6.1.67, 2.6.1.6
   L-Leucine + 2-Oxoglutarate <=> L-Glutamate + 4-Methyl-2-oxopentanoate  (inside)
   Genes: lp_2390

3. L-Isoleucine + 2-Oxoglutarate <=> (S)-3-Methyl-2-oxopentanoic acid + L-Glutamate (R02199__in), EC 2.6.1.42
   L-Isoleucine + 2-Oxoglutarate <=> L-Glutamate + (S)-3-Methyl-2-oxopentanoic acid  (inside)
   Genes: lp_2390

4. 4-Methyl-2-oxopentanoate + CO2 <=> (2S)-2-Isopropyl-3-oxosuccinate (R01652__in), EC 1.1.1.85
   4-Methyl-2-oxopentanoate + CO2 <=> (2S)-2-Isopropyl-3-oxosuccinate  (inside)